A KEGG organism pathway
Organism: Celeribacter baekdonensis (Prokaryotes > Bacteria > Alphaproteobacteria > Celeribacter)
Derived from the reference map by orthology, which does not show that the pathway is active here.
Only part of this genome's gene assignments is listed here.

## Reaction sequence 1
1. Glycerone phosphate <=> D-Glyceraldehyde 3-phosphate. D-Glyceraldehyde 3-phosphate <=> Glycerone phosphate (R01015, EC 5.3.1.1). Catalysed by triosephosphate isomerase (TIM): DA792_09390.
2. D-Glyceraldehyde 3-phosphate <=> 3-Phospho-D-glyceroyl phosphate. D-Glyceraldehyde 3-phosphate + Orthophosphate + NAD+ <=> 3-Phospho-D-glyceroyl phosphate + NADH + H+ (R01061, EC 1.2.1.12). Catalysed by glyceraldehyde 3-phosphate dehydrogenase (phosphorylating): gap (DA792_05065), gap (DA792_05070).
3. 3-Phospho-D-glyceroyl phosphate <=> 3-Phospho-D-glycerate. ATP + 3-Phospho-D-glycerate <=> ADP + 3-Phospho-D-glyceroyl phosphate (R01512, EC 2.7.2.3). Catalysed by phosphoglycerate kinase: pgk (DA792_06475).
4. 3-Phospho-D-glycerate <=> 2-Phospho-D-glycerate. 2-Phospho-D-glycerate <=> 3-Phospho-D-glycerate (R01518, EC 5.4.2.12). Catalysed by 2,3-bisphosphoglycerate-independent phosphoglycerate mutase: DA792_17435.
5. 2-Phospho-D-glycerate <=> Phosphoenolpyruvate. 2-Phospho-D-glycerate <=> Phosphoenolpyruvate + H2O (R00658, EC 4.2.1.11). Catalysed by enolase 1/2/3: DA792_06525.
6. Phosphoenolpyruvate => Pyruvate. ATP + Pyruvate <=> ADP + Phosphoenolpyruvate (R00200, EC 2.7.1.40). Catalysed by pyruvate kinase: DA792_09345, pyk (DA792_18795).

## Reaction sequence 2 (genes listed for only part of it)
1. 2-Oxoglutarate + Enzyme N6-(lipoyl)lysine => [Dihydrolipoyllysine-residue succinyltransferase] S-succinyldihydrolipoyllysine. 2-Oxoglutarate + Thiamin diphosphate <=> 3-Carboxy-1-hydroxypropyl-ThPP + CO2 (R00621, EC 1.2.4.2). Catalysed by 2-oxoglutarate dehydrogenase E1 component: sucA (DA792_14160). Then: 3-Carboxy-1-hydroxypropyl-ThPP + Enzyme N6-(lipoyl)lysine <=> [Dihydrolipoyllysine-residue succinyltransferase] S-succinyldihydrolipoyllysine + Thiamin diphosphate (R03316, EC 1.2.4.2). Catalysed by 2-oxoglutarate dehydrogenase E1 component: sucA. Alternatively: 2-Oxoglutarate + Enzyme N6-(lipoyl)lysine <=> [Dihydrolipoyllysine-residue succinyltransferase] S-succinyldihydrolipoyllysine + CO2 (R01700, EC 1.2.4.2). Catalysed by 2-oxoglutarate dehydrogenase E1 component: sucA.
2. [Dihydrolipoyllysine-residue succinyltransferase] S-succinyldihydrolipoyllysine => Succinyl-CoA + Enzyme N6-(dihydrolipoyl)lysine. Reaction R02570.
3. Enzyme N6-(dihydrolipoyl)lysine => Enzyme N6-(lipoyl)lysine. Enzyme N6-(dihydrolipoyl)lysine + NAD+ <=> Enzyme N6-(lipoyl)lysine + NADH + H+ (R07618, EC 1.8.1.4). Catalysed by dihydrolipoyl dehydrogenase: lpdA (DA792_05345), lpdA (DA792_14180).
4. Succinyl-CoA <=> Succinate. Succinyl-CoA + Acetate <=> Acetyl-CoA + Succinate (R10343, EC 2.8.3.18). Catalysed by succinyl-CoA:acetate CoA-transferase: DA792_03300, DA792_21145.
5. Succinate <=> Fumarate. Quinone + Succinate <=> Hydroquinone + Fumarate (R02164, EC 1.3.5.1). Catalysed by succinate dehydrogenase cytochrome b subunit: sdhC (DA792_14095); succinate dehydrogenase membrane anchor subunit: DA792_14090.
6. Fumarate <=> (S)-Malate. (S)-Malate <=> Fumarate + H2O (R01082, EC 4.2.1.2). Catalysed by fumarate hydratase, class II: fumC (DA792_07310).
7. (S)-Malate <=> Oxaloacetate. (S)-Malate + NAD+ <=> Oxaloacetate + NADH + H+ (R00342, EC 1.1.1.37). Catalysed by malate dehydrogenase: mdh (DA792_14130).

## Reaction sequence 3 (genes listed for only part of it)
1. D-Fructose 6-phosphate + D-Glyceraldehyde 3-phosphate <=> D-Erythrose 4-phosphate + D-Xylulose 5-phosphate (R01067, EC 2.2.1.1). Catalysed by transketolase: tkt (DA792_05080).
2. D-Erythrose 4-phosphate + D-Fructose 6-phosphate <=> Sedoheptulose 7-phosphate + D-Glyceraldehyde 3-phosphate. Sedoheptulose 7-phosphate + D-Glyceraldehyde 3-phosphate <=> D-Erythrose 4-phosphate + D-Fructose 6-phosphate (R08575, EC 2.2.1.2). Catalysed by transaldolase: fsa (DA792_12740).
3. Sedoheptulose 7-phosphate + D-Glyceraldehyde 3-phosphate <=> D-Ribose 5-phosphate + D-Xylulose 5-phosphate (R01641, EC 2.2.1.1). Catalysed by transketolase: tkt.
4. D-Xylulose 5-phosphate <=> D-Ribulose 5-phosphate. Reaction R01529.
5. D-Ribulose 5-phosphate <=> D-Ribose 5-phosphate. D-Ribose 5-phosphate <=> D-Ribulose 5-phosphate (R01056, EC 5.3.1.6). Catalysed by ribose 5-phosphate isomerase A: DA792_11850; ribose 5-phosphate isomerase B: rpiB (DA792_09385).

## Reaction sequence 4
1. 3-Phospho-D-glycerate => 3-Phosphonooxypyruvate. 3-Phospho-D-glycerate + NAD+ <=> 3-Phosphonooxypyruvate + NADH + H+ (R01513, EC 1.1.1.95). Catalysed by D-3-phosphoglycerate dehydrogenase / 2-oxoglutarate reductase: DA792_09725, DA792_17315.
2. 3-Phosphonooxypyruvate => O-Phospho-L-serine. O-Phospho-L-serine + 2-Oxoglutarate <=> 3-Phosphonooxypyruvate + L-Glutamate (R04173, EC 2.6.1.52). Catalysed by phosphoserine aminotransferase: DA792_17320.
3. O-Phospho-L-serine => L-Serine. O-Phospho-L-serine + H2O <=> L-Serine + Orthophosphate (R00582, EC 3.1.3.3). Catalysed by phosphoserine phosphatase: serB (DA792_17325).

## Reaction sequence 5
1. Pyruvate + Thiamin diphosphate => 2-(alpha-Hydroxyethyl)thiamine diphosphate. Pyruvate + Thiamin diphosphate <=> 2-(alpha-Hydroxyethyl)thiamine diphosphate + CO2 (R00014, EC 1.2.4.1). Catalysed by pyruvate dehydrogenase E1 component subunit alpha: pdhA (DA792_06455); pyruvate dehydrogenase E1 component subunit beta: DA792_06450.
2. 2-(alpha-Hydroxyethyl)thiamine diphosphate + Enzyme N6-(lipoyl)lysine <=> [Dihydrolipoyllysine-residue acetyltransferase] S-acetyldihydrolipoyllysine + Thiamin diphosphate (R03270, EC 1.2.4.1). Catalysed by pyruvate dehydrogenase E1 component subunit alpha: pdhA; pyruvate dehydrogenase E1 component subunit beta: DA792_06450.
3. [Dihydrolipoyllysine-residue acetyltransferase] S-acetyldihydrolipoyllysine => Acetyl-CoA + Enzyme N6-(dihydrolipoyl)lysine. Acetyl-CoA + Enzyme N6-(dihydrolipoyl)lysine <=> CoA + [Dihydrolipoyllysine-residue acetyltransferase] S-acetyldihydrolipoyllysine (R02569, EC 2.3.1.12). Catalysed by pyruvate dehydrogenase E2 component (dihydrolipoyllysine-residue acetyltransferase): DA792_06445.
* Alternative to steps 1-3: Pyruvate => Acetyl-CoA. Pyruvate + CoA + NAD+ <=> Acetyl-CoA + CO2 + NADH + H+ (R00209, EC 1.2.1.104). Catalysed by pyruvate dehydrogenase E1 component subunit alpha: pdhA; pyruvate dehydrogenase E1 component subunit beta: DA792_06450; dihydrolipoyl dehydrogenase: lpdA; pyruvate dehydrogenase E2 component (dihydrolipoyllysine-residue acetyltransferase): DA792_06445. Alternatively: 2 Reduced ferredoxin + Acetyl-CoA + CO2 + 2 H+ <=> 2 Oxidized ferredoxin + Pyruvate + CoA (R01196, EC 1.2.7.1). Catalysed by pyruvate-ferredoxin/flavodoxin oxidoreductase: nifJ (DA792_10405). Alternatively: Pyruvate + CoA + Oxidized flavodoxin <=> Acetyl-CoA + CO2 + Reduced flavodoxin (R10866, EC 1.2.8.1). Catalysed by pyruvate-ferredoxin/flavodoxin oxidoreductase: nifJ.
4. Enzyme N6-(dihydrolipoyl)lysine => Enzyme N6-(lipoyl)lysine. Reaction R07618 (lpdA), as in step 3 of reaction sequence 2.

## Reaction sequence 6
1. L-Serine => O-Acetyl-L-serine. L-Serine + Acetyl-CoA <=> O-Acetyl-L-serine + CoA (R00586, EC 2.3.1.30). Catalysed by serine O-acetyltransferase: cysE (DA792_06440).
2. O-Acetyl-L-serine + Hydrogen sulfide => L-Cysteine. O-Acetyl-L-serine + Hydrogen sulfide <=> L-Cysteine + Acetate (R00897, EC 2.5.1.47). Catalysed by cysteine synthase: DA792_06680.

## Reaction sequence 7 (genes listed for only part of it)
1. Oxaloacetate + Acetyl-CoA <=> Citrate. Citrate + CoA <=> Acetyl-CoA + H2O + Oxaloacetate (R00351, EC 2.3.3.1). Catalysed by citrate synthase: gltA (DA792_05190).
2. Citrate => Isocitrate. Citrate <=> cis-Aconitate + H2O (R01325, EC 4.2.1.3). Catalysed by aconitate hydratase A / 2-methylisocitrate dehydratase: acnA (DA792_05480). Then: Isocitrate <=> cis-Aconitate + H2O (R01900, EC 4.2.1.3). Catalysed by aconitate hydratase A / 2-methylisocitrate dehydratase: acnA. Alternatively: Citrate <=> Isocitrate (R01324, EC 4.2.1.3). Catalysed by aconitate hydratase A / 2-methylisocitrate dehydratase: acnA.
3. Isocitrate => 2-Oxoglutarate. Reaction R01899 then R00268 or R00267 or R00709.

## Reaction sequence 8 (genes listed for only part of it)
1. beta-D-Glucose 6-phosphate => D-Glucono-1,5-lactone 6-phosphate. beta-D-Glucose 6-phosphate + NADP+ <=> D-Glucono-1,5-lactone 6-phosphate + NADPH + H+ (R02736, EC 1.1.1.363, 1.1.1.49). Catalysed by glucose-6-phosphate 1-dehydrogenase: zwf (DA792_07505).
2. D-Glucono-1,5-lactone 6-phosphate => 6-Phospho-D-gluconate. D-Glucono-1,5-lactone 6-phosphate + H2O <=> 6-Phospho-D-gluconate (R02035, EC 3.1.1.31). Catalysed by 6-phosphogluconolactonase: pgl (DA792_07510).
3. 6-Phospho-D-gluconate => 2-Dehydro-3-deoxy-6-phospho-D-gluconate. Reaction R02036.
4. 2-Dehydro-3-deoxy-6-phospho-D-gluconate <=> D-Glyceraldehyde 3-phosphate + Pyruvate. Reaction R05605.

## Reaction sequence 9
1. (S)-Malate <=> Pyruvate + CO2. (S)-Malate + NADP+ <=> Pyruvate + CO2 + NADPH + H+ (R00216, EC 1.1.1.40). Catalysed by malate dehydrogenase (oxaloacetate-decarboxylating)(NADP+): DA792_12915, DA792_16665.
2. Pyruvate => Phosphoenolpyruvate. ATP + Pyruvate + Orthophosphate <=> AMP + Phosphoenolpyruvate + Diphosphate (R00206, EC 2.7.9.1). Catalysed by pyruvate, orthophosphate dikinase: DA792_11695.

## Reaction sequence 10 (genes listed for only part of it)
1. CO2 + D-Ribulose 1,5-bisphosphate => 3-Phospho-D-glycerate. Reaction R00024.
2. 3-Phospho-D-glycerate <=> 3-Phospho-D-glyceroyl phosphate. Reaction R01512 (pgk), as in step 3 of reaction sequence 1.
3. 3-Phospho-D-glyceroyl phosphate <=> D-Glyceraldehyde 3-phosphate. Reaction R01061 (gap), as in step 2 of reaction sequence 1.
4. D-Glyceraldehyde 3-phosphate <=> Glycerone phosphate. Reaction R01015 (DA792_09390), as in step 1 of reaction sequence 1.
5. D-Glyceraldehyde 3-phosphate + Glycerone phosphate <=> D-Fructose 1,6-bisphosphate. D-Fructose 1,6-bisphosphate <=> Glycerone phosphate + D-Glyceraldehyde 3-phosphate (R01068, EC 4.1.2.13). Catalysed by fructose-bisphosphate aldolase, class I: DA792_06470.
6. D-Fructose 1,6-bisphosphate => D-Fructose 6-phosphate. D-Fructose 1,6-bisphosphate + H2O <=> D-Fructose 6-phosphate + Orthophosphate (R00762, EC 3.1.3.11). Catalysed by fructose-1,6-bisphosphatase II / sedoheptulose-1,7-bisphosphatase: glpX (DA792_04605).
7. D-Fructose 6-phosphate + D-Glyceraldehyde 3-phosphate <=> D-Erythrose 4-phosphate + D-Xylulose 5-phosphate. Reaction R01067 (tkt), as in step 1 of reaction sequence 3.
8. D-Erythrose 4-phosphate + Glycerone phosphate => Sedoheptulose 1,7-bisphosphate. Sedoheptulose 1,7-bisphosphate <=> Glycerone phosphate + D-Erythrose 4-phosphate (R01829, EC 4.1.2.13). Catalysed by fructose-bisphosphate aldolase, class I: DA792_06470.
9. From the product of step 7: D-Erythrose 4-phosphate + D-Fructose 6-phosphate <=> Sedoheptulose 7-phosphate + D-Glyceraldehyde 3-phosphate. Reaction R08575 (fsa), as in step 2 of reaction sequence 3.
10. From the product of step 8: Sedoheptulose 1,7-bisphosphate => Sedoheptulose 7-phosphate. Sedoheptulose 1,7-bisphosphate + H2O <=> Sedoheptulose 7-phosphate + Orthophosphate (R01845, EC 3.1.3.11, 3.1.3.37). Catalysed by fructose-1,6-bisphosphatase II / sedoheptulose-1,7-bisphosphatase: glpX.
11. Sedoheptulose 7-phosphate + D-Glyceraldehyde 3-phosphate <=> D-Ribose 5-phosphate + D-Xylulose 5-phosphate. Reaction R01641 (tkt), as in step 3 of reaction sequence 3.
12. D-Ribose 5-phosphate <=> D-Ribulose 5-phosphate. Reaction R01056 (DA792_11850, rpiB), as in step 5 of reaction sequence 3.
13. From the product of step 11: D-Xylulose 5-phosphate <=> D-Ribulose 5-phosphate. Reaction R01529.
14. D-Ribulose 5-phosphate => D-Ribulose 1,5-bisphosphate. Reaction R01523.

## Reaction sequence 11 (genes listed for only part of it)
1. Glycine => L-Serine. 5,10-Methylenetetrahydrofolate + Glycine + H2O <=> Tetrahydrofolate + L-Serine (R00945, EC 2.1.2.1). Catalysed by glycine hydroxymethyltransferase: glyA (DA792_01665), glyA (DA792_12940).
2. L-Serine => Hydroxypyruvate. L-Serine + Glyoxylate <=> Hydroxypyruvate + Glycine (R00588, EC 2.6.1.45). Catalysed by alanine-glyoxylate transaminase / serine-glyoxylate transaminase / serine-pyruvate transaminase: DA792_12205.
3. Hydroxypyruvate => D-Glycerate. Reaction R01388.
4. D-Glycerate => 2-Phospho-D-glycerate. D-Glycerate + ATP <=> 2-Phospho-D-glycerate + ADP (R08572, EC 2.7.1.165). Catalysed by glycerate 2-kinase: DA792_04955.
5. 2-Phospho-D-glycerate <=> Phosphoenolpyruvate. Reaction R00658 (DA792_06525), as in step 5 of reaction sequence 1.
6. Phosphoenolpyruvate => Oxaloacetate. Reaction R00345.
7. Oxaloacetate <=> (S)-Malate. Reaction R00342 (mdh), as in step 7 of reaction sequence 2.
8. (S)-Malate => L-Malyl-CoA. Reaction R01256.
9. L-Malyl-CoA <=> Glyoxylate. L-Malyl-CoA <=> Acetyl-CoA + Glyoxylate (R00473, EC 4.1.3.24). Catalysed by malyl-CoA/(S)-citramalyl-CoA lyase: DA792_18755.
10. Glyoxylate => Glycine. Reaction R00588 (DA792_12205), as in step 2 of reaction sequence 11.

## Reaction sequence 12 (genes listed for only part of it)
1. Glycine + Lipoylprotein <=> [Protein]-S8-aminomethyldihydrolipoyllysine + CO2 (R03425, EC 1.4.4.2). Catalysed by glycine cleavage system P protein (glycine dehydrogenase): gcvP (DA792_13400).
2. [Protein]-S8-aminomethyldihydrolipoyllysine + Tetrahydrofolate => Dihydrolipoylprotein + 5,10-Methylenetetrahydrofolate + Ammonia. Reaction R04125.
3. Dihydrolipoylprotein => Lipoylprotein. Dihydrolipoylprotein + NAD+ <=> Lipoylprotein + NADH + H+ (R03815, EC 1.8.1.4). Catalysed by dihydrolipoyl dehydrogenase: lpdA.
4. From the substrate of step 2: Glycine + Tetrahydrofolate => Ammonia + 5,10-Methylenetetrahydrofolate. Glycine + Tetrahydrofolate + NAD+ <=> 5,10-Methylenetetrahydrofolate + Ammonia + CO2 + NADH + H+ (R01221, EC 1.4.1.27). Catalysed by glycine cleavage system P protein (glycine dehydrogenase): gcvP; dihydrolipoyl dehydrogenase: lpdA; glycine cleavage system H protein: gcvH (DA792_13405).

## Further reactions
* Acetyl-CoA => Malonyl-CoA. ATP + Acetyl-CoA + HCO3- <=> ADP + Orthophosphate + Malonyl-CoA (R00742, EC 6.4.1.2). Catalysed by acetyl-CoA carboxylase, biotin carboxylase subunit: accC (DA792_10320), DA792_20055; acetyl-CoA carboxylase carboxyl transferase subunit alpha: DA792_18745; acetyl-CoA carboxylase carboxyl transferase subunit beta: DA792_15565; acetyl-CoA carboxylase biotin carboxyl carrier protein: accB (DA792_10315).
* Propanoyl-CoA => (S)-Methylmalonyl-CoA. ATP + Propanoyl-CoA + HCO3- <=> ADP + Orthophosphate + (S)-Methylmalonyl-CoA (R01859, EC 6.4.1.3). Catalysed by propionyl-CoA carboxylase alpha subunit: DA792_04320.
* (S)-Methylmalonyl-CoA => (R)-Methylmalonyl-CoA. (R)-Methylmalonyl-CoA <=> (S)-Methylmalonyl-CoA (R02765, EC 5.1.99.1). Catalysed by methylmalonyl-CoA/ethylmalonyl-CoA epimerase: mce (DA792_13035).
* Propanoyl-CoA <=> L-erythro-3-Methylmalyl-CoA. Propanoyl-CoA + Glyoxylate <=> L-erythro-3-Methylmalyl-CoA (R00934, EC 4.1.3.24). Catalysed by malyl-CoA/(S)-citramalyl-CoA lyase: DA792_18755.
* (3S)-Citramalyl-CoA <=> Acetyl-CoA + Pyruvate (R00237, EC 4.1.3.25). Catalysed by malyl-CoA/(S)-citramalyl-CoA lyase: DA792_18755.
* Acetoacetyl-CoA <=> Acetyl-CoA. 2 Acetyl-CoA <=> CoA + Acetoacetyl-CoA (R00238, EC 2.3.1.9). Catalysed by acetyl-CoA C-acetyltransferase: DA792_01120, DA792_12860, DA792_15810, DA792_18280, DA792_18680, DA792_21120.
* Crotonoyl-CoA => (2S)-Ethylmalonyl-CoA. (2S)-Ethylmalonyl-CoA + NADP+ <=> Crotonoyl-CoA + CO2 + NADPH + H+ (R09291, EC 1.3.1.85). Catalysed by crotonyl-CoA carboxylase/reductase: ccrA (DA792_14040).
* (2S)-Ethylmalonyl-CoA <=> (2R)-Ethylmalonyl-CoA (R09979, EC 5.1.99.1). Catalysed by methylmalonyl-CoA/ethylmalonyl-CoA epimerase: mce.
* Pyruvate => Oxaloacetate. ATP + Pyruvate + HCO3- <=> ADP + Orthophosphate + Oxaloacetate (R00344, EC 6.4.1.1). Catalysed by pyruvate carboxylase: DA792_11010.
* Hydrogen peroxide => Oxygen. 2 Hydrogen peroxide <=> Oxygen + 2 H2O (R00009, EC 1.11.1.6). Catalysed by catalase: DA792_06995.
* Glyoxylate + L-Glutamate => 2-Oxoglutarate + Glycine. Glycine + 2-Oxoglutarate <=> Glyoxylate + L-Glutamate (R00372, EC 2.6.1.44). Catalysed by alanine-glyoxylate transaminase / serine-glyoxylate transaminase / serine-pyruvate transaminase: DA792_12205.
* Glyoxylate => Glycine. L-Alanine + Glyoxylate <=> Pyruvate + Glycine (R00369, EC 2.6.1.44). Catalysed by alanine-glyoxylate transaminase / serine-glyoxylate transaminase / serine-pyruvate transaminase: DA792_12205.
* beta-D-Glucose 6-phosphate => D-Glucono-1,5-lactone 6-phosphate. beta-D-Glucose 6-phosphate + NAD+ <=> D-Glucono-1,5-lactone 6-phosphate + NADH + H+ (R10907, EC 1.1.1.363). Catalysed by glucose-6-phosphate 1-dehydrogenase: zwf.
* Acetate <=> Acetyl phosphate. ATP + Acetate <=> ADP + Acetyl phosphate (R00315, EC 2.7.2.1). Catalysed by acetate kinase: DA792_19110.
* Acetate => Acetyl-CoA. ATP + Acetate + CoA <=> AMP + Diphosphate + Acetyl-CoA (R00235, EC 6.2.1.1). Catalysed by acetyl-CoA synthetase: DA792_00735, acs (DA792_10245).
* 5,10-Methylenetetrahydrofolate => 5-Methyltetrahydrofolate. 5-Methyltetrahydrofolate + NAD+ <=> 5,10-Methylenetetrahydrofolate + NADH + H+ (R07168, EC 1.5.1.54). Catalysed by methylenetetrahydrofolate reductase (NADH): metF (DA792_12165).
* 3-Oxopropanoate => Acetyl-CoA. 3-Oxopropanoate + CoA + NAD+ <=> Acetyl-CoA + CO2 + NADH + H+ (R00705, EC 1.2.1.18, 1.2.1.27). Catalysed by malonate-semialdehyde dehydrogenase (acetylating) / methylmalonate-semialdehyde dehydrogenase: mmsA (DA792_05040).
* 3-Oxopropanoate => Acetyl-CoA. 3-Oxopropanoate + CoA + NADP+ <=> Acetyl-CoA + CO2 + NADPH + H+ (R00706, EC 1.2.1.18). Catalysed by malonate-semialdehyde dehydrogenase (acetylating) / methylmalonate-semialdehyde dehydrogenase: mmsA.
* Oxaloacetate => Phosphoenolpyruvate. ATP + Oxaloacetate <=> ADP + Phosphoenolpyruvate + CO2 (R00341, EC 4.1.1.49). Catalysed by phosphoenolpyruvate carboxykinase (ATP): DA792_15105.
* (Z)-But-2-ene-1,2,3-tricarboxylate <=> (2S,3R)-3-Hydroxybutane-1,2,3-tricarboxylate. (2S,3R)-3-Hydroxybutane-1,2,3-tricarboxylate <=> (Z)-But-2-ene-1,2,3-tricarboxylate + H2O (R04425, EC 4.2.1.99). Catalysed by aconitate hydratase A / 2-methylisocitrate dehydratase: acnA.
* (S)-Malate <=> Acetyl-CoA + Glyoxylate. (S)-Malate + CoA <=> Acetyl-CoA + H2O + Glyoxylate (R00472, EC 2.3.3.9). Catalysed by malate synthase: DA792_11610.
* 2-Oxoglutarate => Succinyl-CoA. 2-Oxoglutarate + CoA + NAD+ <=> Succinyl-CoA + CO2 + NADH + H+ (R08549, EC 1.2.1.105). Catalysed by 2-oxoglutarate dehydrogenase E1 component: sucA; dihydrolipoyl dehydrogenase: lpdA.
* Formate => CO2. Formate + NAD+ <=> H+ + CO2 + NADH (R00519, EC 1.17.1.9). Catalysed by formate dehydrogenase major subunit: DA792_04920; formate dehydrogenase iron-sulfur subunit: DA792_04915; formate dehydrogenase subunit delta: DA792_04930; formate dehydrogenase subunit gamma: DA792_04910.
* D-Gluconic acid => 6-Phospho-D-gluconate. ATP + D-Gluconic acid <=> ADP + 6-Phospho-D-gluconate (R01737, EC 2.7.1.12). Catalysed by gluconokinase: DA792_07160.
* Formaldehyde => Formate. S-Formylglutathione + H2O <=> Formate + Glutathione (R00527, EC 3.1.2.12). Catalysed by S-formylglutathione hydrolase: fghA (DA792_04935).
* Formaldehyde => Formate. Formaldehyde + NAD+ + H2O <=> Formate + NADH + H+ (R00604, EC 1.2.1.46). Catalysed by glutathione-independent formaldehyde dehydrogenase: fdhA (DA792_01675).
* Formaldehyde => Formate. S-(Hydroxymethyl)glutathione + NAD+ <=> S-Formylglutathione + NADH + H+ (R06983, EC 1.1.1.284). Catalysed by S-(hydroxymethyl)glutathione dehydrogenase / alcohol dehydrogenase: DA792_04940.

Name of this pathway: Carbon metabolism - Celeribacter baekdonensis
KEGG pathway cbak01200
Class: Pathway map

## Modules complete in this genome
* Serine biosynthesis, glycerate-3P => serine (M00020)
* Cysteine biosynthesis, serine => cysteine (M00021)
* Citrate cycle, first carbon oxidation, oxaloacetate => 2-oxoglutarate (M00010)
* Citrate cycle, second carbon oxidation, 2-oxoglutarate => oxaloacetate (M00011)
* Glycolysis, core module involving three-carbon compounds (M00002)
* Pentose phosphate pathway, non-oxidative phase, fructose-6P => ribose-5P (M00007)
* Entner-Doudoroff pathway, glucose-6P => glyceraldehyde-3P + pyruvate (M00008)
* Pyruvate oxidation, pyruvate => acetyl-CoA (M00307)
* CAM (Crassulacean acid metabolism), light (M00169)
